One subsystem of Context-specific HBEC model from Recon3D via FASTCORE (MSBIDynamics/HMPV-Host-VBOF), a genome-scale metabolic model of Homo sapiens: 15 reactions and 7 genes.
The model file names no subsystems; reactions are grouped by the subsystem or pathway that their identifiers have in BiGG, VMH, KEGG or MetaCyc, so a group may be only a fragment of its pathway.

1. Sialidase, lysosomal
   H2O + Keratan sulfate II (core 4-linked) -> N-Acetylneuraminate + Keratan sulfate II (core 4-linked), degradation product 1  (lysosome)
   Genes: CTSA and GLB1 and GALNS and NEU1
   MetaNetX MNXR104388

2. Galactose-6-sulfate sulfatase, lysosomal
   H2O + Keratan sulfate II (core 4-linked), degradation product 1 <-> H+ + Keratan sulfate II (core 4-linked), degradation product 2 + Sulfate  (lysosome)
   Genes: CTSA and GLB1 and GALNS and NEU1
   MetaNetX MNXR104225

3. Beta-galactosidase, lysosomal
   2 H2O + Keratan sulfate II (core 4-linked), degradation product 2 -> 2 D-Galactose + Keratan sulfate II (core 4-linked), degradation product 3  (lysosome)
   Genes: (CTSA and GLB1 and GALNS and NEU1) or (CTSA and GLB1)
   MetaNetX MNXR99945

4. Beta-N-acetylhexosaminidase A, lysosomal
   3 H2O + Keratan sulfate II (core 4-linked), degradation product 3 -> 2 N-Acetyl-D-glucosamine + H+ + Keratan sulfate II (core 2-linked), degradation product 5 + Sulfate  (lysosome)
   Genes: HEXA or (HEXA and HEXB)
   MetaNetX MNXR101849

5. Beta-galactosidase, lysosomal
   H2O + Keratan sulfate II (core 2-linked), degradation product 5 -> D-Galactose + Keratan sulfate II (core 2-linked), degradation product 6  (lysosome)
   Genes: (CTSA and GLB1 and GALNS and NEU1) or (CTSA and GLB1)
   MetaNetX MNXR99941

6. Beta-N-acetylhexosaminidase A, lysosomal
   2 H2O + Keratan sulfate II (core 2-linked), degradation product 6 -> N-Acetyl-D-glucosamine + H+ + Keratan sulfate II (core 2-linked), degradation product 8 + Sulfate  (lysosome)
   Genes: HEXA or (HEXA and HEXB)
   MetaNetX MNXR101848

7. Beta-galactosidase, lysosomal
   H2O + Keratan sulfate II (core 2-linked), degradation product 8 -> D-Galactose + Keratan sulfate II (core 2-linked), degradation product 9  (lysosome)
   Genes: (CTSA and GLB1 and GALNS and NEU1) or (CTSA and GLB1)
   MetaNetX MNXR99942

8. Beta-N-acetylhexosaminidase, lysosomal
   H2O + Keratan sulfate II (core 2-linked), degradation product 9 -> N-Acetyl-D-glucosamine + F1alpha  (lysosome)
   Genes: (HEXA and HEXB) or HEXA or HEXB
   MetaNetX MNXR101825

9. Beta-galactosidase, lysosomal
   F1alpha + H2O -> Core6 g + D-Galactose  (lysosome)
   Genes: (CTSA and GLB1 and GALNS and NEU1) or (CTSA and GLB1)
   MetaNetX MNXR99943

10. N-acetylglucosaminidase, lysosomal
   Core6 g + H2O -> Tn antigen g + N-Acetyl-D-glucosamine  (lysosome)
   MetaNetX MNXR101903

11. N-acetylgalactosaminidase, alpha-
   Tn antigen g + H+ + UDP -> Ser FSLASH Thr g + UDP-N-acetyl-D-galactosamine  (lysosome)
   Genes: NAGA
   MetaNetX MNXR100001

12. Galactose-6-sulfate sulfatase, lysosomal
   H2O + Keratan sulfate II (core 2-linked), degradation product 1 <-> H+ + Keratan sulfate II (core 2-linked), degradation product 2 + Sulfate  (lysosome)
   Genes: CTSA and GLB1 and GALNS and NEU1
   MetaNetX MNXR104222

13. Beta-galactosidase, lysosomal
   2 H2O + Keratan sulfate II (core 2-linked), degradation product 2 -> 2 D-Galactose + Keratan sulfate II (core 2-linked), degradation product 3  (lysosome)
   Genes: (CTSA and GLB1 and GALNS and NEU1) or (CTSA and GLB1)
   MetaNetX MNXR99940

14. Beta-N-acetylhexosaminidase A, lysosomal
   2 H2O + Keratan sulfate II (core 2-linked), degradation product 3 -> N-Acetyl-D-glucosamine + H+ + Keratan sulfate II (core 2-linked), degradation product 5 + Sulfate  (lysosome)
   Genes: HEXA or (HEXA and HEXB)
   MetaNetX MNXR101847

15. Sialidase, lysosomal
   H2O + Keratan sulfate II (core 2-linked) -> N-Acetylneuraminate + Keratan sulfate II (core 2-linked), degradation product 1  (lysosome)
   Genes: CTSA and GLB1 and GALNS and NEU1
   MetaNetX MNXR104387

Subsystem: Keratan sulfate degradation